# De Novo Triacylglycerol Biosynthesis TG(10:0/i-20:0/a-17:0) (SMP0139833)

Organism: Mus musculus
Category: Metabolite Pathway / Metabolic

## Summary
A triglyceride (TG, triacylglycerol, TAG, or triacylglyceride) is an ester derived from glycerol and three fatty acids. Triglycerides are the main constituents of body fat in humans and other animals, as well as vegetable fat. They are also present in the blood to enable the bidirectional transference of adipose fat and blood glucose from the liver, and are a major component of human skin oils. (Wikipedia) De novo biosynthesis of triglycerides is also known as the phosphatidic acid pathway, and it is mainly associated with the liver and adipose tissue. All membrane-localized enzymes are coloured dark green in the image. First, dihydroxyacetone phosphate (or glycerone phosphate) from glycolysis is used by the cytosolic enzyme glycerol-3-phosphate dehydrogenase [NAD(+)] to synthesize sn-glycerol 3-phosphate. Second, the mitochondrial outer membrane enzyme glycerol-3-phosphate acyltransferase esterifies an acyl-group to the sn-1 position of sn-glycerol 3-phosphate to form 1-acyl-sn-glycerol 3-phosphate (lysophosphatidic acid or LPA). The next three steps are localized to the endoplasmic reticulum membrane. The enzyme 1-acyl-sn-glycerol-3-phosphate acyltransferase converts LPA into phosphatidic acid (1,2-diacyl-sn-glycerol 3-phosphate) by esterifying an acyl-group to the sn-2 position of the glycerol backbone. Next, magnesium-dependent phosphatidate phosphatase catalyzes the conversion of phosphatidic acid into diacylglycerol. Last, the enzyme diacylglycerol O-acyltransferase synthesizes triacylglycerol from diacylglycerol and a fatty acyl-CoA.

## Reactions among these elements
1. Dihydroxyacetone phosphate + NADH => Glycerol 3-phosphate + NAD; enzyme: Glycerol-3-phosphate dehydrogenase [NAD(+)], cytoplasmic (Gpd1)
2. Decanoyl-CoA + Glycerol 3-phosphate => Coenzyme A + LysoPA(10:0/0:0); enzyme: Glycerol-3-phosphate acyltransferase (Gpam), glycerol-3-phosphate acyltransferase
3. LysoPA(10:0/0:0) + Isoeicosanoyl-CoA => Coenzyme A + PA(10:0/i-20:0); enzyme: 1-Acyl-sn-glycerol-3-phosphate acyltransferase (Agpat2)
4. PA(10:0/i-20:0) + Water => DG(10:0/i-20:0/0:0) + Phosphate; enzyme: Phosphatidate phosphatase (Lpin1)
5. DG(10:0/i-20:0/0:0) + Anteisoheptadecanoyl-CoA => TG(10:0/i-20:0/a-17:0) + Coenzyme A; enzyme: Diacylglycerol O-acyltransferase

## Proteins
Glycerol-3-phosphate dehydrogenase [NAD(+)], cytoplasmic (Gpd1, P13707); Glycerol-3-phosphate dehydrogenase [NAD(+)], cytoplasmic (Gpd1, Q5DTS5); Glycerol-3-phosphate acyltransferase; 1-acyl-sn-glycerol-3-phosphate acyltransferase

## Genes in the diagram
Gpam, Agpat1, Lpin1, Dgat1

## Metabolites
Anteisoheptadecanoyl-CoA; Coenzyme A; Decanoyl-CoA; DG(10:0/i-20:0/0:0); Dihydroxyacetone phosphate; Glycerol 3-phosphate; Hydrogen Ion; Isoeicosanoyl-CoA; LysoPA(10:0/0:0); NAD; NADH; PA(10:0/i-20:0); Phosphate; TG(10:0/i-20:0/a-17:0); Water

## References
PMID 3027100, PMID 3755721, PMID 3015943, PMID 1721057, PMID 16682971, PMID 16141072, PMID 9299423, PMID 14656967, PMID 15367102, PMID 11792863, PMID 11138012, PMID 9789033